type I lipoteichoic acid biosynthesis (S. aureus) in an organism or community that the file does not name
Subsystem of output_orthofinder_from_ec042 (PaulineGHG/aucomana), a genome-scale metabolic model of an organism or community that the file does not name. It holds 5 reactions and 7 genes.

1. diacylglycerol kinase (DIACYLGLYKIN-RXN)
   ATP + a 1,2-diacyl-sn-glycerol => a 1,2-diacyl-sn-glycerol 3-phosphate + ADP + H+  (cytosol)
   Genes: SF4163

2. phosphatidate cytidylyltransferase (CDPDIGLYSYN-RXN)
   H+ + CTP + a 1,2-diacyl-sn-glycerol 3-phosphate => a CDP-diacylglycerol + diphosphate  (cytosol)
   Genes: SF0165

3. CDP-diacylglycerol--glycerol-3-phosphate 3-phosphatidyltransferase (PHOSPHAGLYPSYN-RXN)
   a CDP-diacylglycerol + sn-glycerol 3-phosphate => CMP + 1-(3-sn-phosphatidyl)-sn-glycerol 3-phosphate + H+  (cytosol)
   Genes: SF1955

4. phosphatidylglycerophosphatase B (PGPPHOSPHA-RXN)
   1-(3-sn-phosphatidyl)-sn-glycerol 3-phosphate + H2O => an L-1-phosphatidyl-sn-glycerol + phosphate  (cytosol)
   Genes: (SF1282) or (SF0355)

5. UTP--glucose-1-phosphate uridylyltransferase (GLUC1PURIDYLTRANS-RXN)
   α-D-glucopyranose 1-phosphate + H+ + UTP <=> UDP-α-D-glucose + diphosphate  (cytosol)
   Genes: (SF1236) or (SF2105)

Genes: SF0165, SF4163, SF1236, SF2105, SF1282, SF0355, SF1955